A KEGG organism pathway
Organism: Pimephales promelas (fathead minnow) (Eukaryotes > Animals > Fishes > Cypriniformes) (part 6 of 14)
Derived from the reference map by orthology, which does not show that the pathway is active here.

Reaction sequence 88 (genes listed for only part of it):
Step 13: (24R,25R)-3alpha,7alpha,12alpha,24-Tetrahydroxy-5beta-cholestanoyl-CoA <=> 3alpha,7alpha,12alpha-Trihydroxy-5beta-24-oxocholestanoyl-CoA. (24R,25R)-3alpha,7alpha,12alpha,24-Tetrahydroxy-5beta-cholestanoyl-CoA + NAD+ <=> 3alpha,7alpha,12alpha-Trihydroxy-5beta-24-oxocholestanoyl-CoA + NADH + H+ (R04812, EC 1.1.1.-). Catalysed by (3R)-3-hydroxyacyl-CoA dehydrogenase / 3a,7a,12a-trihydroxy-5b-cholest-24-enoyl-CoA hydratase / enoyl-CoA hydratase 2: hsd17b4.
Step 14: 3alpha,7alpha,12alpha-Trihydroxy-5beta-24-oxocholestanoyl-CoA <=> Choloyl-CoA. Propanoyl-CoA + Choloyl-CoA <=> CoA + 3alpha,7alpha,12alpha-Trihydroxy-5beta-24-oxocholestanoyl-CoA (R03719, EC 2.3.1.176). Catalysed by sterol carrier protein 2: scp2a.
Step 15: Choloyl-CoA <=> Cholic acid. Choloyl-CoA + H2O <=> Cholic acid + CoA (R07296, EC 3.1.2.27). Catalysed by acyl-CoA thioesterase 8: acot8 (120473404).
Step 16: From the product of step 2: 7alpha-Hydroxycholest-4-en-3-one <=> 7alpha-Hydroxy-5beta-cholestan-3-one. Reaction R04817. No gene is listed for this step.
Step 17: 7alpha-Hydroxy-5beta-cholestan-3-one <=> 3alpha,7alpha-Dihydroxy-5beta-cholestane. Reaction R04818 or R04819. No gene is listed for this step.
Step 18: 3alpha,7alpha-Dihydroxy-5beta-cholestane <=> 3alpha,7alpha,26-Trihydroxy-5beta-cholestane. 3alpha,7alpha-Dihydroxy-5beta-cholestane + Oxygen + 2 H+ + 2 Reduced adrenal ferredoxin <=> 3alpha,7alpha,26-Trihydroxy-5beta-cholestane + H2O + 2 Oxidized adrenal ferredoxin (R04806, EC 1.14.15.15). Catalysed by cholestanetriol 26-monooxygenase: 120461532, 120461533, cyp27a3, cyp27a2.
Step 19: 3alpha,7alpha,26-Trihydroxy-5beta-cholestane <=> 3alpha,7alpha-Dihydroxy-5beta-cholestan-26-al (R08758, EC 1.14.15.15). Catalysed by cholestanetriol 26-monooxygenase: 120461532, 120461533, cyp27a3, cyp27a2.
Step 20: 3alpha,7alpha-Dihydroxy-5beta-cholestan-26-al <=> 3alpha,7alpha-Dihydroxy-5beta-cholestanate. 3alpha,7alpha-Dihydroxy-5beta-cholestan-26-al + Oxygen + 2 H+ + 2 Reduced adrenal ferredoxin <=> 3alpha,7alpha-Dihydroxy-5beta-cholestanate + H2O + 2 Oxidized adrenal ferredoxin (R08760, EC 1.14.15.15). Catalysed by cholestanetriol 26-monooxygenase: 120461532, 120461533, cyp27a3, cyp27a2.
Step 21: 3alpha,7alpha-Dihydroxy-5beta-cholestanate <=> (25R)-3alpha,7alpha-Dihydroxy-5beta-cholestanoyl-CoA. Reaction R08738. No gene is listed for this step.
Step 22: (25R)-3alpha,7alpha-Dihydroxy-5beta-cholestanoyl-CoA <=> (25S)-3alpha,7alpha-Dihydroxy-5beta-cholestanoyl-CoA (R08739, EC 5.1.99.4). Catalysed by alpha-methylacyl-CoA racemase: amacr.
Step 23: (25S)-3alpha,7alpha-Dihydroxy-5beta-cholestanoyl-CoA <=> (24E)-3alpha,7alpha-Dihydroxy-5beta-cholest-24-enoyl-CoA. Reaction R08740. No gene is listed for this step.
Step 24: (24E)-3alpha,7alpha-Dihydroxy-5beta-cholest-24-enoyl-CoA <=> (24R,25R)-3alpha,7alpha,24-Trihydroxy-5beta-cholestanoyl-CoA. (24E)-3alpha,7alpha-Dihydroxy-5beta-cholest-24-enoyl-CoA + H2O <=> (24R,25R)-3alpha,7alpha,24-Trihydroxy-5beta-cholestanoyl-CoA (R04809, EC 4.2.1.107). Catalysed by (3R)-3-hydroxyacyl-CoA dehydrogenase / 3a,7a,12a-trihydroxy-5b-cholest-24-enoyl-CoA hydratase / enoyl-CoA hydratase 2: hsd17b4.
Step 25: (24R,25R)-3alpha,7alpha,24-Trihydroxy-5beta-cholestanoyl-CoA <=> 3alpha,7alpha-Dihydroxy-5beta-24-oxocholestanoyl-CoA. (24R,25R)-3alpha,7alpha,24-Trihydroxy-5beta-cholestanoyl-CoA + NAD+ <=> 3alpha,7alpha-Dihydroxy-5beta-24-oxocholestanoyl-CoA + NADH + H+ (R04810, EC 1.1.1.-). Catalysed by (3R)-3-hydroxyacyl-CoA dehydrogenase / 3a,7a,12a-trihydroxy-5b-cholest-24-enoyl-CoA hydratase / enoyl-CoA hydratase 2: hsd17b4.
Step 26: 3alpha,7alpha-Dihydroxy-5beta-24-oxocholestanoyl-CoA <=> Chenodeoxycholoyl-CoA. Propanoyl-CoA + Chenodeoxycholoyl-CoA <=> CoA + 3alpha,7alpha-Dihydroxy-5beta-24-oxocholestanoyl-CoA (R04811, EC 2.3.1.176). Catalysed by sterol carrier protein 2: scp2a.
Step 27: Chenodeoxycholoyl-CoA <=> Chenodeoxycholate. Chenodeoxycholate + CoA <=> Chenodeoxycholoyl-CoA + H2O (R03974, EC 3.1.2.27). Catalysed by acyl-CoA thioesterase 8: acot8.

Reaction sequence 89 (genes listed for only part of it):
Step 1: trans,trans-Farnesyl diphosphate <=> Presqualene diphosphate. 2 trans,trans-Farnesyl diphosphate <=> Diphosphate + Presqualene diphosphate (R00702, EC 2.5.1.21). Catalysed by farnesyl-diphosphate farnesyltransferase: fdft1 (120492021).
Step 2: Presqualene diphosphate <=> Squalene. Presqualene diphosphate + NADPH + H+ <=> Diphosphate + Squalene + NADP+ (R02872, EC 2.5.1.21). Catalysed by farnesyl-diphosphate farnesyltransferase: fdft1.
Step 3: Squalene <=> (S)-2,3-Epoxysqualene. Squalene + Oxygen + [Reduced NADPH---hemoprotein reductase] <=> (S)-2,3-Epoxysqualene + [Oxidized NADPH---hemoprotein reductase] + H2O (R02874, EC 1.14.14.17). Catalysed by squalene monooxygenase: sqlea (120462296).
Step 4: (S)-2,3-Epoxysqualene <=> Lanosterol (R03199, EC 5.4.99.7). Catalysed by lanosterol synthase: lss (120461497).
Step 5: Lanosterol <=> 4,4-Dimethyl-5alpha-cholesta-8,14,24-trien-3beta-ol. Reaction R05640. No gene is listed for this step.
Step 6: 4,4-Dimethyl-5alpha-cholesta-8,14,24-trien-3beta-ol <=> 14-Demethyllanosterol. 14-Demethyllanosterol + NADP+ <=> 4,4-Dimethyl-5alpha-cholesta-8,14,24-trien-3beta-ol + NADPH + H+ (R05639, EC 1.3.1.70). Catalysed by Delta14-sterol reductase: tm7sf2 (120476457); Delta14-sterol reductase (lamin-B receptor): lbr (120493906).
Step 7: 14-Demethyllanosterol <=> 4alpha-Methylzymosterol-4-carboxylate. 14-Demethyllanosterol + 6 Ferrocytochrome b5 + 3 Oxygen + 6 H+ <=> 4alpha-Methylzymosterol-4-carboxylate + 6 Ferricytochrome b5 + 4 H2O (R07509, EC 1.14.18.9). Catalysed by methylsterol monooxygenase: msmo1 (120493811).
Step 8: 4alpha-Methylzymosterol-4-carboxylate <=> 3-Keto-4-methylzymosterol. 4alpha-Methylzymosterol-4-carboxylate + NADP+ <=> 3-Keto-4-methylzymosterol + NADPH + H+ + CO2 (R07494, EC 1.1.1.170). Catalysed by sterol-4alpha-carboxylate 3-dehydrogenase (decarboxylating): nsdhl (120464422).
Step 9: 3-Keto-4-methylzymosterol <=> 4alpha-Methylzymosterol. 3-Keto-4-methylzymosterol + NADPH + H+ <=> 4alpha-Methylzymosterol + NADP+ (R07495, EC 1.1.1.270). Catalysed by 17beta-estradiol 17-dehydrogenase / 3beta-hydroxysteroid 3-dehydrogenase: hsd17b7 (120460132).
Step 10: 4alpha-Methylzymosterol <=> 4alpha-Carboxy-5alpha-cholesta-8,24-dien-3beta-ol. 4alpha-Methylzymosterol + 6 Ferrocytochrome b5 + 3 Oxygen + 6 H+ <=> 4alpha-Carboxy-5alpha-cholesta-8,24-dien-3beta-ol + 6 Ferricytochrome b5 + 4 H2O (R12403, EC 1.14.18.9). Catalysed by methylsterol monooxygenase: msmo1.
Step 11: 4alpha-Carboxy-5alpha-cholesta-8,24-dien-3beta-ol <=> Zymosterone. 4alpha-Carboxy-5alpha-cholesta-8,24-dien-3beta-ol + NADP+ <=> Zymosterone + NADPH + H+ + CO2 (R12404, EC 1.1.1.170). Catalysed by sterol-4alpha-carboxylate 3-dehydrogenase (decarboxylating): nsdhl.
Step 12: Zymosterone <=> Zymosterol. Zymosterone + NADPH + H+ <=> Zymosterol + NADP+ (R12405, EC 1.1.1.270). Catalysed by 17beta-estradiol 17-dehydrogenase / 3beta-hydroxysteroid 3-dehydrogenase: hsd17b7.
Step 13: Zymosterol <=> 5alpha-Cholest-8-en-3beta-ol. Zymosterol + NADPH + H+ <=> 5alpha-Cholest-8-en-3beta-ol + NADP+ (R07498, EC 1.3.1.72). Catalysed by Delta24-sterol reductase: dhcr24 (120494159).
Step 14: 5alpha-Cholest-8-en-3beta-ol <=> Lathosterol. Lathosterol <=> 5alpha-Cholest-8-en-3beta-ol (R03353, EC 5.3.3.5). Catalysed by cholestenol Delta-isomerase: ebp (120462932).
Step 15: Lathosterol <=> 7-Dehydrocholesterol. Lathosterol + 2 Ferrocytochrome b5 + Oxygen + 2 H+ <=> 7-Dehydrocholesterol + 2 Ferricytochrome b5 + 2 H2O (R07215, EC 1.14.19.20). Catalysed by Delta7-sterol 5-desaturase: sc5d (120490106).
Step 16: 7-Dehydrocholesterol <=> Cholesterol. Cholesterol + NAD+ <=> 7-Dehydrocholesterol + NADH + H+ (R01451, EC 1.3.1.21). Catalysed by 7-dehydrocholesterol reductase: dhcr7 (120492710). Alternatively: Cholesterol + NADP+ <=> 7-Dehydrocholesterol + NADPH + H+ (R01456, EC 1.3.1.21). Catalysed by 7-dehydrocholesterol reductase: dhcr7.

Reaction sequence 90 (genes listed for only part of it):
Step 1: D-Ribulose 1,5-bisphosphate <=> 2-Phosphoglycolate + 3-Phospho-D-glycerate. Reaction R03140. No gene is listed for this step.
Step 2: 2-Phosphoglycolate <=> Glycolate. 2-Phosphoglycolate + H2O <=> Glycolate + Orthophosphate (R01334, EC 3.1.3.18). Catalysed by phosphoglycolate phosphatase: pgp (120487963).
Step 3: Glycolate + Oxygen <=> Glyoxylate + Hydrogen peroxide (R00475, EC 1.1.3.15). Catalysed by (S)-2-hydroxy-acid oxidase: hao1 (120464128), hao2 (120466877).
Step 4: Hydrogen peroxide => Oxygen. 2 Hydrogen peroxide <=> Oxygen + 2 H2O (R00009, EC 1.11.1.6). Catalysed by catalase: cat (120477821).
Step 5: From the product of step 3: Glyoxylate + L-Glutamate <=> 2-Oxoglutarate + Glycine. Glycine + 2-Oxoglutarate <=> Glyoxylate + L-Glutamate (R00372, EC 2.6.1.44). Catalysed by alanine-glyoxylate transaminase / (R)-3-amino-2-methylpropionate-pyruvate transaminase: agxt2 (120490753); alanine-glyoxylate transaminase / serine-glyoxylate transaminase / serine-pyruvate transaminase: agxtb (120482780), agxta (120493114).
- Alternative to step 5: Glyoxylate <=> Glycine. L-Alanine + Glyoxylate <=> Pyruvate + Glycine (R00369, EC 2.6.1.44). Catalysed by alanine-glyoxylate transaminase / (R)-3-amino-2-methylpropionate-pyruvate transaminase: agxt2; alanine-glyoxylate transaminase / serine-glyoxylate transaminase / serine-pyruvate transaminase: agxtb, agxta.
Step 6: Glycine <=> L-Serine. Reaction R00945 (shmt2, 120490231, 120490232), as in step 1 of reaction sequence 33.
Step 7: L-Serine + Glyoxylate <=> Hydroxypyruvate + Glycine (R00588, EC 2.6.1.45). Catalysed by alanine-glyoxylate transaminase / serine-glyoxylate transaminase / serine-pyruvate transaminase: agxtb, agxta.
Step 8: Hydroxypyruvate <=> D-Glycerate. D-Glycerate + NAD+ <=> Hydroxypyruvate + NADH + H+ (R01388, EC 1.1.1.81). Catalysed by glyoxylate/hydroxypyruvate reductase: grhpra (120460688), grhprb (120493665). Alternatively: D-Glycerate + NADP+ <=> Hydroxypyruvate + NADPH + H+ (R01392, EC 1.1.1.79, 1.1.1.81). Catalysed by glyoxylate/hydroxypyruvate reductase: grhpra, grhprb.
Step 9: D-Glycerate <=> 3-Phospho-D-glycerate. Reaction R01514. No gene is listed for this step.
Step 10: From the product of step 7: Glycine <=> Ammonia. Reaction R01221 (gldc, dld, amt, gcsha, gcshb), as in step 4 of reaction sequence 50.

Reaction sequence 91 (genes listed for only part of it):
Step 1: GTP <=> Formamidopyrimidine nucleoside triphosphate. Reaction R00428 (gch2, gch1, 120479804), as in step 1 of reaction sequence 28.
Step 2: Formamidopyrimidine nucleoside triphosphate <=> 2,5-Diaminopyrimidine nucleoside triphosphate. Reaction R05046 (gch2, gch1, 120479804), as in step 2 of reaction sequence 28.
Step 3: 2,5-Diaminopyrimidine nucleoside triphosphate <=> 2,5-Diamino-6-(5'-triphosphoryl-3',4'-trihydroxy-2'-oxopentyl)-amino-4-oxopyrimidine. Reaction R05048 (gch2, gch1, 120479804), as in step 3 of reaction sequence 28.
Step 4: 2,5-Diamino-6-(5'-triphosphoryl-3',4'-trihydroxy-2'-oxopentyl)-amino-4-oxopyrimidine <=> 7,8-Dihydroneopterin 3'-triphosphate. Reaction R04639 (gch2, gch1, 120479804), as in step 4 of reaction sequence 28.
Step 5: 7,8-Dihydroneopterin 3'-triphosphate <=> Dihydroneopterin phosphate. Reaction R04638. No gene is listed for this step.
Step 6: Dihydroneopterin phosphate <=> 7,8-Dihydroneopterin. Reaction R04621. No gene is listed for this step.
- Alternative to steps 5-6: 7,8-Dihydroneopterin 3'-triphosphate <=> 7,8-Dihydroneopterin. 7,8-Dihydroneopterin 3'-triphosphate + 3 H2O <=> 7,8-Dihydroneopterin + 3 Orthophosphate (R04620, EC 3.1.3.1). Catalysed by alkaline phosphatase: alpi.2 (120461415), alpi.1 (120461419), alp3 (120470701), alpl (120480506).
Step 7: 7,8-Dihydroneopterin <=> 6-(Hydroxymethyl)-7,8-dihydropterin. Reaction R03504. No gene is listed for this step.
Step 8: 6-(Hydroxymethyl)-7,8-dihydropterin <=> 6-Hydroxymethyl-7,8-dihydropterin diphosphate. Reaction R03503. No gene is listed for this step.
Step 9: From the product of step 7: 6-(Hydroxymethyl)-7,8-dihydropterin <=> Dihydropteroate. Reaction R03066. No gene is listed for this step.
Step 10: From the product of step 8: 6-Hydroxymethyl-7,8-dihydropterin diphosphate <=> Dihydropteroate. Reaction R03067. No gene is listed for this step.
Step 11: Dihydropteroate <=> Dihydrofolate. ATP + Dihydropteroate + L-Glutamate <=> ADP + Orthophosphate + Dihydrofolate (R02237, EC 6.3.2.17). Catalysed by folylpolyglutamate synthase: fpgs (120470135).
Step 12: Dihydrofolate <=> Tetrahydrofolate. Tetrahydrofolate + NAD+ <=> Dihydrofolate + NADH + H+ (R00936, EC 1.5.1.3). Catalysed by dihydrofolate reductase: zgc:153031 (120461970), dhfr (120479015). Alternatively: Tetrahydrofolate + NADP+ <=> Dihydrofolate + NADPH + H+ (R00939, EC 1.5.1.3). Catalysed by dihydrofolate reductase: zgc:153031, dhfr.

Reaction sequence 92 (genes listed for only part of it):
Step 1: 1-Phosphatidyl-D-myo-inositol <=> (GlcNAc)1 (Ino-P)1. UDP-N-acetyl-D-glucosamine + 1-Phosphatidyl-D-myo-inositol <=> UDP + G00143 (R05916, EC 2.4.1.198). Catalysed by phosphatidylinositol N-acetylglucosaminyltransferase subunit A: piga (120467236); phosphatidylinositol N-acetylglucosaminyltransferase subunit H: pigh (120493331); phosphatidylinositol N-acetylglucosaminyltransferase subunit C: pigc (120493363); phosphatidylinositol N-acetylglucosaminyltransferase subunit Q: pigq (120489432); phosphatidylinositol N-acetylglucosaminyltransferase subunit P: pigp (120478426); dolichol phosphate-mannose biosynthesis regulatory protein: dpm2 (120470380); phosphatidylinositol N-acetylglucosaminyltransferase subunit Y: 120459042.
Step 2: (GlcNAc)1 (Ino-P)1 <=> (GlcN)1 (Ino-P)1. G00143 + H2O <=> G00144 + Acetate (R05917, EC 3.5.1.89). Catalysed by N-acetylglucosaminylphosphatidylinositol deacetylase: pigl (120461774).
Step 3: (GlcN)1 (Ino-P)1 <=> (GlcN)1 (Ino(acyl)-P)1. Reaction R05918. No gene is listed for this step.
Step 4: (GlcN)1 (Ino(acyl)-P)1 <=> (GlcN)1 (Ino(acyl)-P)1 (Man)1. Dolichyl phosphate D-mannose + G00145 <=> Dolichyl phosphate + G00146 (R05919, EC 2.4.1.-). Catalysed by GPI mannosyltransferase 1 subunit M: pigm (120467784); GPI mannosyltransferase 1 subunit X: pigx (120487938).
Step 5: (GlcN)1 (Ino(acyl)-P)1 (Man)1 <=> (GlcN)1 (Ino(acyl)-P)1 (Man)2. G00146 + Dolichyl phosphate D-mannose <=> G13128 + Dolichyl phosphate (R12350, EC 2.4.1.-). Catalysed by GPI mannosyltransferase 2: pigv (120484262).
Step 6: (GlcN)1 (Ino(acyl)-P)1 (Man)2 <=> (GlcN)1 (Ino(acyl)-P)1 (Man)2 (EtN)1 (P)1. Reaction R12351. No gene is listed for this step.
Step 7: (GlcN)1 (Ino(acyl)-P)1 (Man)2 (EtN)1 (P)1 <=> (GlcN)1 (Ino(acyl)-P)1 (Man)3 (EtN)1 (P)1. Dolichyl phosphate D-mannose + G00148 <=> Dolichyl phosphate + G00149 (R05922, EC 2.4.1.-). Catalysed by GPI mannosyltransferase 3: pigb (120469461).
Step 8: (GlcN)1 (Ino(acyl)-P)1 (Man)3 (EtN)1 (P)1 <=> (GlcN)1 (Ino(acyl)-P)1 (Man)3 (EtN)2 (P)2. Phosphatidylethanolamine + G00149 <=> 1,2-Diacyl-sn-glycerol + G13044 (R08107, EC 2.7.-.-). Catalysed by GPI ethanolamine phosphate transferase 3 subunit O: pigo (120482984).
Step 9: (GlcN)1 (Ino(acyl)-P)1 (Man)3 (EtN)2 (P)2 <=> (GlcN)1 (Ino(acyl)-P)1 (Man)3 (EtN)3 (P)3. Phosphatidylethanolamine + G13044 <=> 1,2-Diacyl-sn-glycerol + G13152 (R12702, EC 2.7.-.-). Catalysed by ethanolamine phosphate transferase 2 subunit G: pigg (120465367).

Reaction sequence 93:
Step 1: L-Glutamine <=> Carbamoyl phosphate. 2 ATP + L-Glutamine + HCO3- + H2O <=> 2 ADP + Orthophosphate + L-Glutamate + Carbamoyl phosphate (R00575, EC 6.3.5.5). Catalysed by carbamoyl-phosphate synthase / aspartate carbamoyltransferase / dihydroorotase: cad (120493808).
Step 2: Carbamoyl phosphate <=> N-Carbamoyl-L-aspartate. Carbamoyl phosphate + L-Aspartate <=> Orthophosphate + N-Carbamoyl-L-aspartate (R01397, EC 2.1.3.2). Catalysed by carbamoyl-phosphate synthase / aspartate carbamoyltransferase / dihydroorotase: cad.
Step 3: N-Carbamoyl-L-aspartate <=> (S)-Dihydroorotate. (S)-Dihydroorotate + H2O <=> N-Carbamoyl-L-aspartate (R01993, EC 3.5.2.3). Catalysed by carbamoyl-phosphate synthase / aspartate carbamoyltransferase / dihydroorotase: cad.
Step 4: (S)-Dihydroorotate <=> Orotate. (S)-Dihydroorotate + Quinone <=> Orotate + Hydroquinone (R01868, EC 1.3.5.2). Catalysed by dihydroorotate dehydrogenase: dhodh (120481429).
Step 5: Orotate + 5-Phospho-alpha-D-ribose 1-diphosphate <=> Orotidine 5'-phosphate. Orotidine 5'-phosphate + Diphosphate <=> Orotate + 5-Phospho-alpha-D-ribose 1-diphosphate (R01870, EC 2.4.2.10). Catalysed by uridine monophosphate synthetase: umps (120467173).
Step 6: Orotidine 5'-phosphate <=> UMP. Orotidine 5'-phosphate <=> UMP + CO2 (R00965, EC 4.1.1.23). Catalysed by uridine monophosphate synthetase: umps.

Reaction sequence 94 (genes listed for only part of it):
Step 1: Propanoyl-CoA <=> Propenoyl-CoA. Electron-transferring flavoprotein + Propanoyl-CoA <=> Reduced electron-transferring flavoprotein + Propenoyl-CoA (R04432, EC 1.3.8.1). Catalysed by butyryl-CoA dehydrogenase: acads. Alternatively: Propanoyl-CoA + Oxygen <=> Propenoyl-CoA + Hydrogen peroxide (R12356, EC 1.3.3.6). Catalysed by acyl-CoA oxidase: acox1, acox3.
Step 2: Propenoyl-CoA <=> 3-Hydroxypropionyl-CoA. 3-Hydroxypropionyl-CoA <=> Propenoyl-CoA + H2O (R03045, EC 4.2.1.17). Catalysed by enoyl-CoA hydratase: echs1; enoyl-CoA hydratase / 3-hydroxyacyl-CoA dehydrogenase / 3,2-trans-enoyl-CoA isomerase: ehhadh; enoyl-CoA hydratase / long-chain 3-hydroxyacyl-CoA dehydrogenase: hadhaa, hadhab.
Step 3: 3-Hydroxypropionyl-CoA <=> 3-Hydroxypropanoate. 3-Hydroxypropanoate + CoA <=> 3-Hydroxypropionyl-CoA + H2O (R03158, EC 3.1.2.4). Catalysed by 3-hydroxyisobutyryl-CoA hydrolase: hibch (120477948).
Step 4: 3-Hydroxypropanoate <=> 3-Oxopropanoate. Reaction R01608. No gene is listed for this step.
Step 5: 3-Oxopropanoate <=> Acetyl-CoA. 3-Oxopropanoate + CoA + NAD+ <=> Acetyl-CoA + CO2 + NADH + H+ (R00705, EC 1.2.1.18, 1.2.1.27). Catalysed by malonate-semialdehyde dehydrogenase (acetylating) / methylmalonate-semialdehyde dehydrogenase: aldh6a1 (120464076). Alternatively: 3-Oxopropanoate + CoA + NADP+ <=> Acetyl-CoA + CO2 + NADPH + H+ (R00706, EC 1.2.1.18). Catalysed by malonate-semialdehyde dehydrogenase (acetylating) / methylmalonate-semialdehyde dehydrogenase: aldh6a1.

Reaction sequence 95 (genes listed for only part of it):
Step 1: L-Tryptophan <=> L-Formylkynurenine. Reaction R00678 (120474314, tdo2b, ido1), as in step 1 of reaction sequence 26.
Step 2: L-Formylkynurenine <=> L-Kynurenine. Reaction R01959 (afmid), as in step 2 of reaction sequence 26.
Step 3: L-Kynurenine <=> 3-Hydroxy-L-kynurenine. Reaction R01960 (kmo), as in step 3 of reaction sequence 26.
Step 4: 3-Hydroxy-L-kynurenine <=> 3-Hydroxyanthranilate. Reaction R02668. No gene is listed for this step.
Step 5: 3-Hydroxyanthranilate <=> 2-Amino-3-carboxymuconate semialdehyde. Reaction R02665 (haao), as in step 5 of reaction sequence 26.
Step 6: 2-Amino-3-carboxymuconate semialdehyde <=> Quinolinate. Quinolinate + H2O <=> 2-Amino-3-carboxymuconate semialdehyde (R04293). Non-enzymatic.
Step 7: Quinolinate <=> Nicotinate D-ribonucleotide. Reaction R03348. No gene is listed for this step.
Step 8: Nicotinate D-ribonucleotide <=> Deamino-NAD+. ATP + Nicotinate D-ribonucleotide <=> Diphosphate + Deamino-NAD+ (R03005, EC 2.7.7.1, 2.7.7.18). Catalysed by nicotinamide mononucleotide adenylyltransferase: nmnat1 (120463717), nmnat2 (120464950), nmnat3 (120465121).
Step 9: Deamino-NAD+ <=> NAD+. ATP + Deamino-NAD+ + L-Glutamine + H2O <=> AMP + Diphosphate + NAD+ + L-Glutamate (R00257, EC 6.3.5.1). Catalysed by NAD+ synthase (glutamine-hydrolysing): nadsyn1 (120492720).

Reaction sequence 96 (genes listed for only part of it):
Step 1: L-Glutamyl-tRNA(Glu) <=> (S)-4-Amino-5-oxopentanoate. Reaction R04109. No gene is listed for this step.
Step 2: (S)-4-Amino-5-oxopentanoate <=> 5-Aminolevulinate. Reaction R02272. No gene is listed for this step.
Step 3: 5-Aminolevulinate <=> Porphobilinogen. Reaction R00036. No gene is listed for this step.
Step 4: Porphobilinogen <=> Hydroxymethylbilane. Reaction R00084 (hmbsa, hmbsb), as in step 3 of reaction sequence 23.
Step 5: Hydroxymethylbilane <=> Uroporphyrinogen III. Reaction R03165 (uros), as in step 4 of reaction sequence 23.
Step 6: Uroporphyrinogen III <=> Coproporphyrinogen III. Reaction R03197 (urod), as in step 5 of reaction sequence 23.
Step 7: Coproporphyrinogen III <=> Coproporphyrin III. Coproporphyrinogen III + 3 Oxygen <=> Coproporphyrin III + 3 Hydrogen peroxide (R04178, EC 1.3.3.15). Catalysed by protoporphyrinogen/coproporphyrinogen III oxidase: ppox.
Step 8: Coproporphyrin III <=> Fe-coproporphyrin III. Fe-coproporphyrin III + 2 H+ <=> Coproporphyrin III + Fe2+ (R11329, EC 4.99.1.9). Catalysed by protoporphyrin/coproporphyrin ferrochelatase: fech.
Step 9: Fe-coproporphyrin III <=> Heme. Reaction R11522. No gene is listed for this step.

Reaction sequence 97 (genes listed for only part of it):
Step 1: IMP <=> Xanthosine 5'-phosphate. IMP + NAD+ + H2O <=> Xanthosine 5'-phosphate + NADH + H+ (R01130, EC 1.1.1.205). Catalysed by IMP dehydrogenase: impdh1a (120462079), impdh1b (120476979), impdh2 (120483656).
Step 2: Xanthosine 5'-phosphate <=> GMP. ATP + Xanthosine 5'-phosphate + Ammonia <=> AMP + Diphosphate + GMP (R01230, EC 6.3.5.2). Catalysed by GMP synthase (glutamine-hydrolysing): gmps (120487579). Alternatively: ATP + Xanthosine 5'-phosphate + L-Glutamine + H2O <=> AMP + Diphosphate + GMP + L-Glutamate (R01231, EC 6.3.5.2). Catalysed by GMP synthase (glutamine-hydrolysing): gmps.
Step 3: GMP <=> GDP. Reaction R00332. No gene is listed for this step.
Step 4: GDP <=> GTP. ATP + GDP <=> ADP + GTP (R00330, EC 2.7.4.6). Catalysed by nucleoside-diphosphate kinase: nme6, nme2a, nme4, 120484956, nme3, nme7; adenylate/nucleoside-diphosphate kinase: ak9.

Reaction sequence 98 (genes listed for only part of it):
Step 1: [Protein]-L-serine + UDP-N-acetyl-D-galactosamine <=> Tn antigen. UDP-N-acetyl-D-galactosamine + [Protein]-L-serine <=> UDP + Tn antigen (R05907, EC 2.4.1.41). Catalysed by polypeptide N-acetylgalactosaminyltransferase: galnt18a (120458960), 120459096, galnt5 (120459815), galnt16 (120462373), galnt6 (120463549), galnt9 (120469556), 120472217, galnt10 (120473604), 120473607, galnt13 (120473923), galnt11 (120475847), 120476592, galnt17 (120478902), galnt2 (120480012), galnt1 (120484423), galnt12 (120485126), galnt4 (120485268), galnt3 (120487143), 120488011, 120492626, galnt18b (120492707), galntl6 (120492855), galnt7 (120492872), galnt14 (120493560).
Step 2: Tn antigen <=> Thomsen-Friedenreich antigen. UDP-D-galactose + Tn antigen <=> UDP + Thomsen-Friedenreich antigen (R05908, EC 2.4.1.122). Catalysed by glycoprotein-N-acetylgalactosamine 3-beta-galactosyltransferase: c1galt1la (120463590), c1galt1lb (120491392); C1GALT1-specific chaperone 1: c1galt1c1 (120474424).
Step 3: Thomsen-Friedenreich antigen <=> (Gal)1 (GalNAc)1 (GlcNAc)1 (Ser/Thr)1. UDP-N-acetyl-D-glucosamine + Thomsen-Friedenreich antigen <=> UDP + G00025 (R05912, EC 2.4.1.102). Catalysed by N-acetylglucosaminyltransferase 3, mucin type: 120468667, 120476615, 120495534, 120495535; beta-1,6-N-acetylglucosaminyltransferase 4: gcnt4a (120471906), 120490741.
Step 4: From the product of step 1: Tn antigen <=> (GalNAc)1 (GlcNAc)1 (Ser/Thr)1. Reaction R05909. No gene is listed for this step.
Step 5: (GalNAc)1 (GlcNAc)1 (Ser/Thr)1 <=> (GalNAc)1 (GlcNAc)2 (Ser/Thr)1. UDP-N-acetyl-D-glucosamine + G00028 <=> UDP + G00029 (R05915, EC 2.4.1.148). Catalysed by N-acetylglucosaminyltransferase 3, mucin type: 120468667, 120476615, 120495534, 120495535.
Step 6: From the product of step 1: Tn antigen <=> (GalNAc)1 (GlcNAc)1 (Ser/Thr)1. Reaction R05910. No gene is listed for this step.

Reaction sequence 99 (genes listed for only part of it):
Step 1: L-Aspartate <=> Iminoaspartate. L-Aspartate + NAD+ <=> Iminoaspartate + NADH + H+ (R07410, EC 1.4.1.21). Catalysed by aspartate dehydrogenase: aspdh (120489114). Alternatively: L-Aspartate + NADP+ <=> Iminoaspartate + NADPH + H+ (R07407, EC 1.4.1.21). Catalysed by aspartate dehydrogenase: aspdh.
Step 2: Iminoaspartate <=> Quinolinate. Reaction R04292. No gene is listed for this step.
Step 3: Quinolinate <=> Nicotinate D-ribonucleotide. Reaction R03348. No gene is listed for this step.
Step 4: Nicotinate D-ribonucleotide <=> Deamino-NAD+. Reaction R03005 (nmnat1, nmnat2, nmnat3), as in step 8 of reaction sequence 95.
Step 5: Deamino-NAD+ <=> NAD+. Reaction R00257 (nadsyn1), as in step 9 of reaction sequence 95.

Reaction sequence 100:
Step 1: Octanoyl-[acp] <=> [Lipoyl-carrier protein E2]-N6-octanoyl-L-lysine. Octanoyl-[acp] + Lipoyl-carrier protein E2 <=> [Lipoyl-carrier protein E2]-N6-octanoyl-L-lysine + Acyl-carrier protein (R12427, EC 2.3.1.181). Catalysed by lipoyltransferase 1: lipt1.
Step 2: [Lipoyl-carrier protein E2]-N6-octanoyl-L-lysine <=> Enzyme N6-(dihydrolipoyl)lysine. [Lipoyl-carrier protein E2]-N6-octanoyl-L-lysine + [Fe-S] cluster scaffold protein carrying a [4Fe-4S]2+ cluster + 2 S-Adenosyl-L-methionine + 2 Reduced [2Fe-2S] ferredoxin + 8 H+ <=> Enzyme N6-(dihydrolipoyl)lysine + [Fe-S] cluster scaffold protein + 2 Hydrogen sulfide + 4 Fe2+ + 2 L-Methionine + 2 5'-Deoxyadenosine + 2 Oxidized [2Fe-2S] ferredoxin (R12423, EC 2.8.1.8). Catalysed by lipoyl synthase: lias.
Step 3: From the substrate of step 1: Octanoyl-[acp] <=> [Glycine cleavage system H]-N6-octanoyl-L-lysine. Reaction R12428 (lipt2), as in step 1 of reaction sequence 76.
Step 4: [Glycine cleavage system H]-N6-octanoyl-L-lysine <=> Dihydrolipoylprotein. Reaction R12424 (lias), as in step 2 of reaction sequence 76.

Reaction sequence 101 (genes listed for only part of it):
Step 1: Betaine <=> N,N-Dimethylglycine. Reaction R13016. No gene is listed for this step.
Step 2: N,N-Dimethylglycine <=> Sarcosine. Reaction R01565 (dmgdh), as in step 2 of reaction sequence 78.
Step 3: Sarcosine <=> Glycine. Sarcosine + H2O + Oxygen <=> Glycine + Formaldehyde + Hydrogen peroxide (R00610, EC 1.5.3.1). Catalysed by sarcosine oxidase / L-pipecolate oxidase: pipox (120478987).
Step 4: Glycine <=> L-Serine. Reaction R00945 (shmt2, 120490231, 120490232), as in step 1 of reaction sequence 33.
Step 5: L-Serine <=> Pyruvate. L-Serine <=> Pyruvate + Ammonia (R00220, EC 4.3.1.17, 4.3.1.19). Catalysed by threonine dehydratase: 120460881; L-serine/L-threonine ammonia-lyase: sdsl (120479763).

Reaction sequence 102 (genes listed for only part of it):
Step 1: Pregnenolone <=> 17alpha-Hydroxypregnenolone. Reaction R03783. No gene is listed for this step.
Step 2: 17alpha-Hydroxypregnenolone <=> 17alpha-Hydroxyprogesterone. 17alpha-Hydroxypregnenolone + NAD+ <=> 17alpha-Hydroxyprogesterone + NADH + H+ (R03327, EC 1.1.1.145, 5.3.3.1). Catalysed by 3beta-hydroxy-Delta5-steroid dehydrogenase / steroid Delta-isomerase: hsd3b1.
Step 3: 17alpha-Hydroxyprogesterone <=> 5alpha-Pregnan-17alpha-ol-3,20-dione. 5alpha-Pregnan-17alpha-ol-3,20-dione + NADP+ <=> 17alpha-Hydroxyprogesterone + NADPH + H+ (R13215, EC 1.3.1.22). Catalysed by 3-oxo-5-alpha-steroid 4-dehydrogenase 1: srd5a1.
Step 4: 5alpha-Pregnan-17alpha-ol-3,20-dione <=> 5alpha-Pregnane-3alpha,17alpha-diol-20-one. Reaction R13216 or R13217. No gene is listed for this step.
Step 5: 5alpha-Pregnane-3alpha,17alpha-diol-20-one <=> Androsterone. Reaction R13218. No gene is listed for this step.
Step 6: Androsterone <=> Androstan-3alpha,17beta-diol. Androsterone + NADPH + H+ <=> Androstan-3alpha,17beta-diol + NADP+ (R13219, EC 1.1.1.64). Catalysed by testosterone 17beta-dehydrogenase (NADP+): hsd17b3.
Step 7: Androstan-3alpha,17beta-diol <=> Dihydrotestosterone. Androstan-3alpha,17beta-diol + NAD+ <=> Dihydrotestosterone + NADH + H+ (R04330, EC 1.1.1.-). Catalysed by 11-cis-retinol dehydrogenase / 3alpha-hydroxysteroid dehydrogenase: rdh5 (120492909).

Reaction sequence 103:
Step 1: Progesterone <=> 11-Deoxycorticosterone. Progesterone + [Reduced NADPH---hemoprotein reductase] + Oxygen <=> 11-Deoxycorticosterone + [Oxidized NADPH---hemoprotein reductase] + H2O (R02213, EC 1.14.14.16). Catalysed by steroid 21-monooxygenase: cyp21a2.

Name of this pathway: Metabolic pathways - Pimephales promelas (fathead minnow)
KEGG pathway pprm01100
